One subsystem of Generic genome-scale metabolic model of Homo sapiens (QuantitativeBiology/ai-hackathon-humangem), a genome-scale metabolic model of Homo sapiens: 60 reactions and 57 genes.

reaction | equation | compartment | EC | gene rule | PMID
ATP:(R)-glycerate 3-phosphotransferase | ATP + glycerate → 3-phospho-D-glycerate + ADP + H+ | cytosol | 2.7.1.31 | GLYCTK | 16753811, 216417, 2537226, 6252205
3-Phospho-D-glycerate:NAD+ 2-oxidoreductase | 3-phospho-D-glycerate + NAD+ ⇌ 3-phosphonooxypyruvate + H+ + NADH | cytosol | 1.1.1.95 | PHGDH or UBAC2 | 14645240
3-Phosphoserine:2-oxoglutarate aminotransferase | 3-phosphonooxypyruvate + glutamate ⇌ 3-phosphoserine + AKG | cytosol | 2.6.1.52 | PSAT1 | 12633500, 6089514
O-phospho-L-serine phosphohydrolase | 3-phosphoserine + H2O → Pi + serine | cytosol | 3.1.3.3 | PSPH | 4307821
5,10-Methylenetetrahydrofolate:glycine hydroxymethyltransferase | serine + THF ⇌ 5,10-methylene-THF + glycine + H2O | cytosol | 2.1.2.1 | SHMT1 | 10762066, 6821365, 8505317
S-Adenosyl-L-methionine:glycine N-methyltransferase | glycine + SAM → H+ + SAH + sarcosine | cytosol | 2.1.1.20 | GNMT | 9597750
dimethylglycine dehydrogenase (formaldehyde) | formaldehyde + H+ + NADPH + sarcosine ⇌ dimethylglycine + H2O + NADP+ | cytosol | 1.5.8.4 | PDPR or DMGDH | -
L-Arginine:glycine amidinotransferase | arginine + glycine ⇌ guanidinoacetate + ornithine | cytosol | 2.1.4.1 | GATM | 15465786, 9148748
Formation of Hexanoyl-Glycine | glycine + hexanoyl-CoA → CoA + H+ + Hexanoyl-Glycine | cytosol | 2.3.1.13 | GLYAT | 500826, 8283379, 22133302, 8725270
Formation of Suberyl-Glycine | glycine + suberyl-CoA → CoA + H+ + Suberyl-Glycine | cytosol | 2.3.1.13 | GLYAT | 2775902, 947635
L-serine ammonia-lyase | serine → H+ + NH3 + pyruvate | cytosol | 4.3.1.17, 4.3.1.19 | SDS or SDSL or SRR | 4433562
L-Serine:pyruvate aminotransferase | pyruvate + serine → alanine + hydroxypyruvate | cytosol | 2.6.1.51 | AGXT | 10347152, 6469715
aminoacylase (N-acetyl-L-alanine) | H2O + N-acetyl-L-alanine ⇌ acetate + alanine | cytosol | 3.5.1.14 | ACY1 | 9518469
gamma-glutamyltransferase (alanine) | alanine + GSH ⇌ cys-gly + gamma-L-glutamyl-L-alanine | cytosol | 2.3.2.2 | GGT5 or GGT1 or GGTLC2 or GGT7 or GGT6 or GGTLC3 | 7892271, 7892271, 7892271, 7892271, 7892271, 7892271, 7892271, 7892271, 7892271, 7892271
hydroxypyruvate aldose-ketose-isomerase | hydroxypyruvate → 2-hydroxy-3-oxopropanoate | cytosol | 5.3.1.22 | HYI | -
L-serine hydro-lyase | serine → dehydroalanine + H2O | cytosol | 4.3.1.17, 4.3.1.19 | SDS or SDSL or SRR | 4433562
2-aminoacrylate aminohydrolase | dehydroalanine + H2O → H+ + NH3 + pyruvate | cytosol | 4.3.1.17, 4.3.1.19 | SDS or SDSL or SRR | 15618015, 4156834
ATP:(R)-glycerate 3-phosphotransferase | ATP + glycerate → 3-phospho-D-glycerate + ADP + H+ | mitochondria | 2.7.1.31 | GLYCTK | 16753811, 216417, 2537226, 6252205
glycine N-acyltransferase (isobutyrylglycine) | CoA + H+ + isobutyrylglycine ⇌ glycine + isobutyryl-CoA | mitochondria | 2.3.1.13 | GLYAT or GLYATL2 | 3707752
glycine N-acyltransferase (isovalerylglycine) | CoA + H+ + isovalerylglycine ⇌ glycine + isovaleryl-CoA | mitochondria | 2.3.1.13 | GLYAT or GLYATL2 or GLYATL1 | 3707752
glycine-N-acyltransferase (3-methylcrotonoylglycine) | 3-methylcrotonoylglycine + CoA + H+ ⇌ 3-methylcrotonyl-CoA + glycine | mitochondria | 2.3.1.13 | GLYAT | 657530, 11406611
3-methylbutanoyl-CoA:electron-transfer flavoprotein 2,3-oxidoreductase | 3-methylcrotonyl-CoA + FADH2 ⇌ FAD + isovaleryl-CoA | mitochondria | 1.3.8.4, 1.3.8.5 | IVD or ACADSB | 3597357, 9214289
glycine N-acyltransferase (2-methylbutyryl-CoA) | 2-methylbutyryl-CoA + glycine ⇌ 2-methylbutyrylglycine + CoA + H+ | mitochondria | 2.3.1.13 | GLYAT or GLYATL2 or GLYATL1 | 3707752
Acetyl-CoA:glycine C-acetyltransferase | CoA + L-2-amino-3-oxobutanoic acid ⇌ acetyl-CoA + glycine | mitochondria | 2.3.1.29 | GCAT | -
amino-acid N-acetyltransferase (N-acetyl-L-alanine) | CoA + H+ + N-acetyl-L-alanine ⇌ acetyl-CoA + alanine | mitochondria | 2.3.1.1 | - | 12594532, 12459178
Acetylation of Glycine | acetyl-CoA + glycine → CoA + H+ + Acetyl-Glycine | mitochondria | - | - | 24816252
Acetylation of Threonine | acetyl-CoA + threonine → CoA + H+ + Acetyl-Threonine | mitochondria | - | - | 24816252
Acetylation of Homoserine | acetyl-CoA + homoserine → CoA + H+ + Acetylhomoserine | mitochondria | - | - | 24816252
L-Alanine:glyoxylate aminotransferase | alanine + glyoxalate → glycine + pyruvate | mitochondria | 2.6.1.44 | AGXT2 or AGXT | -
5-aminolevulinate synthase (2-amino-3-oxoadipate) | 2-amino-3-oxoadipate + CoA ⇌ glycine + succinyl-CoA | mitochondria | 2.3.1.37 | ALAS1 or CPNE7 | 7592562
succinyl-CoA:glycine C-succinyltransferase (decarboxylating) | glycine + H+ + succinyl-CoA → 5-aminolevulinate + CO2 + CoA | mitochondria | 2.3.1.37 | ALAS1 or ALAS2 or CPNE7 | 7592562
5,10-Methylenetetrahydrofolate:glycine hydroxymethyltransferase | 5,10-methylene-THF + glycine + H2O ⇌ serine + THF | mitochondria | 2.1.2.1 | SHMT2 | 10762066, 6821365, 8505317
dihydrolipoyl dehydrogenase (S-aminomethyldihydrolipoamide) | THF + [protein]-N6-(S-aminomethyldihydrolipoyl)lysine → [protein]-N6-(dihydrolipoyl)lysine + 5,10-methylene-THF + H+ + NH3 | mitochondria | 1.8.1.4, 2.1.2.10 | GCSH and AMT | 24798336
dihydrolipoyl dehydrogenase ([protein]-N6-(lipoyl)lysine) | [protein]-N6-(lipoyl)lysine + glycine + H+ → CO2 + [protein]-N6-(S-aminomethyldihydrolipoyl)lysine | mitochondria | 1.8.1.4, 2.1.2.10 | GCSH and GLDC | 24798336
Formation of Propionyl-Glycine | glycine + propanoyl-CoA ⇌ CoA + H+ + Propionyl-Glycine | mitochondria | 2.3.1.13 | GLYAT | -
Formation of Tiglylglycine | glycine + tiglyl-CoA ⇌ CoA + H+ + Tiglyl Glycine | mitochondria | 2.3.1.13 | GLYAT | -
short-chain 2-methylacyl-CoA dehydrogenase (methacrylyl-CoA) | FADH2 + methacrylyl-CoA ⇌ FAD + isobutyryl-CoA | mitochondria | 1.3.8.5, 1.3.8.1 | ACAD8 or ACADS or ACADSB | 12855692, 6401712, 6874697, 3597357
(S)-2-methylbutanoyl-CoA:acceptor 2,3-oxidoreductase | 2-methylbutyryl-CoA + FAD ⇌ FADH2 + tiglyl-CoA | mitochondria | 1.3.8.5, 1.3.8.1 | ACAD8 or ACADS or ACADSB | 6401712
sarcosine:oxygen oxidoreductase (demethylating) | FAD + H2O + sarcosine → FADH2 + formaldehyde + glycine | peroxisome | 1.5.3.1, 1.5.8.3 | SARDH or PIPOX | -
glycine:oxygen oxidoreductase (deaminating) | FAD + glycine + H2O → FADH2 + glyoxalate + H+ + NH3 | peroxisome | 1.4.3.3 | DAO | -
L-Alanine:glyoxylate aminotransferase | alanine + glyoxalate → glycine + pyruvate | peroxisome | 2.6.1.44 | AGXT | -
L-Serine:pyruvate aminotransferase | pyruvate + serine → alanine + hydroxypyruvate | peroxisome | 2.6.1.51 | AGXT | -
aminoacetone:oxygen oxidoreductase(deaminating) | aminoacetone + H2O + O2 → H+ + H2O2 + methylglyoxal + NH3 | cytosol | 1.4.3.21 | AOC3 | -
(R)-Lactaldehyde:NAD+ oxidoreductase | H+ + methylglyoxal + NADH → D-lactaldehyde + NAD+ | cytosol | 1.1.1.79, 1.1.1.81 | - | -
L-2-amino-3-oxobutanoic acid decarboxylation | H+ + L-2-amino-3-oxobutanoic acid → aminoacetone + CO2 | mitochondria | - | - | -
creatine kinase (creatine) | ATP + creatine ⇌ ADP + creatine-phosphate + H+ | cytosol | 2.7.3.2 | CKM or CKMT2 or CKB or CKMT1A or CKMT1B | -
Trimethylaminoacetate:L-homosysteine S-methyltransferase | betaine + homocysteine → dimethylglycine + methionine | cytosol | 2.1.1.5 | BHMT2 or BHMT | -
Dihydrolipoamide:NAD+ oxidoreductase | H+ + lipoamide + NADH ⇌ dihydrolipoamide + NAD+ | mitochondria | 1.8.1.4, 2.1.2.10 | DLD | 2643922
dimethylglycine dehydrogenase (dimethylglycine) | dimethylglycine + FAD + H2O → FADH2 + formaldehyde + sarcosine | mitochondria | 1.5.8.4 | DMGDH | -
choline dehydrogenase (choline) | choline + ubiquinone → betaine aldehyde + ubiquinol | mitochondria | 1.1.99.1 | CHDH | 1218095, 9630673, 34428349
p-cumic alcohol:NAD+ oxidoreductase | betaine aldehyde + H2O + NAD+ → betaine + 2 H+ + NADH | mitochondria | 1.2.1.8 | ALDH7A1 | -
ATP:L-homoserine O-phosphotransferase | ATP + homoserine → ADP + H+ + O-phospho-L-homoserine | cytosol | 2.7.1.39 | - | -
O-phospho-L-homoserine phosphate-lyase (adding water | H2O + O-phospho-L-homoserine → Pi + threonine | cytosol | 4.2.3.1 | THNSL1 | -
L-threonine acetaldehyde-lyase (glycine-forming) | threonine → acetaldehyde + glycine | cytosol | - | - | -
L-threonine ammonia-lyase (2-oxobutanoate-forming) | threonine → 2-oxobutyrate + H+ + NH3 | cytosol | 4.3.1.19 | SDS or SDSL | -
2-oxobutyrate oxidation | 2-oxobutyrate + CoA + NAD+ → CO2 + NADH + propanoyl-CoA | cytosol | - | - | -
Tetrahydrofolate:L-glutamate gamma-ligase (ADP-forming) | 6 ATP + 6 glutamate + THF → 6 ADP + 6 H+ + 6 Pi + THF-hexaglutamate | cytosol | 6.3.2.17 | FPGS | 16859665, 2645826, 2695555, 7027025, 7142207
tetrahydropteroyl-poly-gamma-glutamate gamma-glutamylhydrolase | 6 H2O + THF-hexaglutamate → 6 glutamate + THF | cytosol | 3.4.19.9 | GGH | 12909365, 16859665, 17171578
glycolate:NADP+ oxidoreductase | glyoxalate + H+ + NADPH ⇌ glycolate + NADP+ | cytosol | 1.1.1.79, 1.1.1.81 | GRHPR | -
glycolate:oxygen 2-oxidoreductase | glycolate + O2 → glyoxalate + H2O2 | cytosol | 1.1.3.15 | HAO1 | -

Genes: GLYCTK, GLYAT, GLYATL2, ACAD8, ACADS, ACADSB, IVD, GLYATL1, PHGDH, UBAC2, PSAT1, PSPH, SHMT1, GCAT, SARDH, PIPOX, AOC3, SDS, SDSL, SRR, GNMT, ALAS1, CPNE7, AGXT, ACY1, HYI, GATM, CKM, CKMT2, CKB, CKMT1A, CKMT1B, BHMT2, BHMT, PDPR, DMGDH, ALAS2, AGXT2, DAO, SHMT2, GGT5, GGT1, GGTLC2, GGT7, GGT6, GGTLC3, FPGS, GGH, DLD, GRHPR, HAO1, GCSH, GLDC, AMT, ALDH7A1, CHDH, THNSL1

Subsystem: Glycine, serine and threonine metabolism